Folate Metabolism in an organism or community that the file does not name
Subsystem of 145 (SBRG/bigg_models), a genome-scale metabolic model of an organism or community that the file does not name. It holds 9 reactions and 10 genes.

1. Glycolaldehyde dehydrogenase, EC 1.2.1.21
   Glycolaldehyde + H2O + Nicotinamide adenine dinucleotide → Glycolate + 2 H+ + Nicotinamide adenine dinucleotide - reduced  (cytosol)
   Genes: ECs2021

2. Aminomethyltransferase, EC 2.1.2.10
   5-Formyltetrahydrofolate + H+ → 5,10-Methenyltetrahydrofolate + H2O  (cytosol)
   Genes: ECs3782

3. Methenyltetrahydrofolate cyclohydrolase, EC 1.5.1.15, 3.5.4.9
   H2O + 5,10-Methenyltetrahydrofolate ⇌ 10-Formyltetrahydrofolate + H+  (cytosol)
   Genes: ECs0591

4. Formyltetrahydrofolate deformylase, EC 3.5.1.10
   10-Formyltetrahydrofolate + H2O → 5,6,7,8-Tetrahydrofolate + H+ + Formate  (cytosol)
   Genes: ECs1734

5. Formate-tetrahydrofolate ligase, EC 6.3.4.3
   5,6,7,8-Tetrahydrofolate + Formate + ATP → Phosphate + 10-Formyltetrahydrofolate + ADP  (cytosol)

6. Glycine Cleavage System, EC 1.4.4.2, 1.8.1.4, 2.1.2.10
   5,6,7,8-Tetrahydrofolate + Glycine + Nicotinamide adenine dinucleotide → CO2 + Nicotinamide adenine dinucleotide - reduced + 5,10-Methylenetetrahydrofolate + Ammonium  (cytosol)
   Genes: ECs3775 and ECs3774 and ECs3776 and ECs0120

7. Methylenetetrahydrofolate dehydrogenase (NADP), EC 1.5.1.5
   5,10-Methylenetetrahydrofolate + Nicotinamide adenine dinucleotide phosphate ⇌ Nicotinamide adenine dinucleotide phosphate - reduced + 5,10-Methenyltetrahydrofolate  (cytosol)
   Genes: ECs0591

8. Tetrahydrofolate aminomethyltransferase, EC 2.1.2.10
   5,10-Methenyltetrahydrofolate + H2O → 5-Formyltetrahydrofolate + H+  (cytosol)
   Genes: ECs3417

9. 5,10-methylenetetrahydrofolate reductase (NADH), EC 1.5.1.20
   Nicotinamide adenine dinucleotide - reduced + 2 H+ + 5,10-Methylenetetrahydrofolate → 5-Methyltetrahydrofolate + Nicotinamide adenine dinucleotide  (cytosol)
   Genes: ECs4870